Path2Models BMID000000141337: Folate biosynthesis
Organism: Chloroherpeton thalassium (strain ATCC 35110 / GB-78)
24 reactions and 24 genes.
The model assigns no subsystems; reactions are grouped by the KEGG pathway of their KEGG reaction, so a group may be only a fragment of its pathway. Arrows are two-way because the pipeline did not curate directions.

- chorismate(2-) + L-glutamine zwitterion <-> 4-amino-4-deoxychorismate(1-) + L-glutamate in the intracellular. chorismate:L-glutamine aminotransferase (EC 2.6.1.85), encoded by Ctha_2549 or MetaCyc_GHTO_2092_MONOMER or MetaCyc_GHTO_2599_MONOMER.
- H(+) + pyruvate + 4-aminobenzoate <-> 4-amino-4-deoxychorismate(1-) in the intracellular. 4-amino-4-deoxychorismate pyruvate-lyase (EC 4.1.3.38), encoded by Ctha_2549 or MetaCyc_GHTO_832_MONOMER.
- Tetrahydrofolyl-[Glu](n) + ATP + L-glutamate <-> Tetrahydrofolyl-[Glu](n) + ADP + phosphate in the intracellular. Tetrahydrofolyl-[Glu](n):L-glutamate gamma-ligase (ADP-forming) (EC 6.3.2.17), encoded by Ctha_0591.
- ATP + (6S)-5,6,7,8-tetrahydrofolate + L-glutamate <-> a tetrahydrofolate-glutamate + ADP + phosphate in the intracellular. Tetrahydrofolate:L-glutamate gamma-ligase (ADP-forming) (EC 6.3.2.17), encoded by Ctha_0591.
- H(+) + dihydrofolate(2-) + ADP + phosphate <-> ATP + L-glutamate + 7,8-dihydropteroate in the intracellular. 7,8-dihydropteroate:L-glutamate ligase (ADP-forming) (EC 6.3.2.12, 6.3.2.17), encoded by Ctha_0591 or MetaCyc_GHTO_595_MONOMER.
- 2-Amino-4-hydroxy-6-hydroxymethyl-7,8-dihydropteridine diphosphate + 4-aminobenzoate <-> diphosphate(3-) + 7,8-dihydropteroate in the intracellular. 2-amino-4-hydroxy-6-hydroxymethyl-7,8-dihydropteridine-diphosphate:4-aminobenzoate 2-amino-4-hydroxydihydropteridine-6-methenyltransferase (EC 2.5.1.15), encoded by Ctha_1339 or MetaCyc_GHTO_1365_MONOMER.
- H2O + 7,8-dihydropteroate <-> 4-aminobenzoate + 2-amino-6-(hydroxymethyl)-7,8-dihydropteridin-4-ol in the intracellular. 2-amino-4-hydroxy-6-hydroxymethyl-7,8-dihydropteridine:4-aminobenzoate 2-amino-4-hydroxydihydropteridine-6-methenyltransferase (EC 2.5.1.15), encoded by Ctha_1339.
- H(+) + 2-Amino-4-hydroxy-6-hydroxymethyl-7,8-dihydropteridine diphosphate + AMP <-> ATP + 2-amino-6-(hydroxymethyl)-7,8-dihydropteridin-4-ol in the intracellular. ATP:2-amino-4-hydroxy-6-hydroxymethyl-7,8-dihydropteridine 6'-pyrophosphotransferase (EC 2.7.6.3), encoded by Ctha_0258 or MetaCyc_GHTO_260_MONOMER.
- 7,8-dihydroneopterin <-> glycolaldehyde + 2-amino-6-(hydroxymethyl)-7,8-dihydropteridin-4-ol in the intracellular. 2-amino-4-hydroxy-6-(D-erythro-1,2,3-trihydroxypropyl)-7,8-dihydropteridine glycolaldehyde-lyase (EC 4.1.2.25), encoded by Ctha_0257 or MetaCyc_GHTO_259_MONOMER.
- H2O + GTP <-> diphosphate(3-) + cyclic pyranopterin monophosphate hydrate in the intracellular. GTP 8,9-lyase (cyclic pyranopterin monophosphate-forming) (EC 4.1.99.18), encoded by Ctha_0875.
- cyclic pyranopterin monophosphate hydrate + 2 a sulfur acceptor <-> Molybdopterin in the intracellular. R09395, encoded by Ctha_1354 or Ctha_1355.
- H2O + 7,8-dihydroneopterin 3'-triphosphate(4-) <-> H(+) + diphosphate(3-) + 7,8-dihydroneopterin 3'-phosphate(2-) in the intracellular. R04638 (EC 3.6.1.-, 3.6.1.n4), no gene assigned.
- phosphate + 7,8-dihydroneopterin <-> 7,8-dihydroneopterin 3'-phosphate(2-) + H2O in the intracellular. R04621 (EC 3.6.1.-), no gene assigned.
- H(+) + H2O + GTP <-> Formamidopyrimidine nucleoside triphosphate in the intracellular. GTP 8,9-hydrolase (EC 3.5.4.16), encoded by Ctha_0487.
- H2O + Formamidopyrimidine nucleoside triphosphate <-> 2 H(+) + formate + triaminopyrimidine triphosphate in the intracellular. formamidopyrimidine nucleoside triphosphate amidohydrolase (EC 3.5.4.16), encoded by Ctha_0487.
- H(+) + triaminopyrimidine triphosphate <-> 2,5-Diamino-6-(5'-triphosphoryl-3',4'-trihydroxy-2'-oxopentyl)- amino-4-oxopyrimidine in the intracellular. 2,5-Diaminopyrimidine nucleoside triphosphate mutase (EC 3.5.4.16), encoded by Ctha_0487.
- H(+) + H2O + 7,8-dihydroneopterin 3'-triphosphate(4-) <-> 2,5-Diamino-6-(5'-triphosphoryl-3',4'-trihydroxy-2'-oxopentyl)- amino-4-oxopyrimidine in the intracellular. 2-Amino-4-hydroxy-6-(erythro-1,2,3-trihydroxypropyl) dihydropteridine triphosphate hydrolase (EC 3.5.4.16), encoded by Ctha_0487.
- H(+) + H2O + 7-cyano-7-deazaguanine + ADP + phosphate <-> NH4(+) + ATP + 7-carboxy-7-deazaguanine in the intracellular. 7-carboxy-7-carbaguanine:ammonia ligase (ADP-forming) (EC 6.3.4.20), encoded by Ctha_1495.
- H(+) + 6-carboxy-5,6,7,8-tetrahydropterin <-> NH4(+) + 7-carboxy-7-deazaguanine in the intracellular. 6-carboxy-5,6,7,8-tetrahydropterin ammonia-lyase (EC 4.3.99.3), encoded by Ctha_1550.
- 3 H(+) + 7-cyano-7-deazaguanine + 2 NADPH <-> 7-ammoniomethyl-7-deazaguanine + 2 NADP(+) in the intracellular. 7-aminomethyl-7-carbaguanine:NADP+ oxidoreductase (EC 1.7.1.13), encoded by Ctha_2633 or MetaCyc_GHTO_2683_MONOMER.
- H(+) + dihydrofolate(2-) + NADPH <-> NADP(+) + (6S)-5,6,7,8-tetrahydrofolate in the intracellular. 5,6,7,8-tetrahydrofolate:NADP+ oxidoreductase (EC 1.5.1.3), no gene assigned.
- 3 H2O + 7,8-dihydroneopterin 3'-triphosphate(4-) <-> 2 H(+) + 3 phosphate + 7,8-dihydroneopterin in the intracellular. 2-Amino-4-hydroxy-6-(erythro-1,2,3-trihydroxypropyl) dihydropteridine triphosphate phosphohydrolase (alkaline optimum) (EC 3.1.3.1), encoded by Ctha_1961 or Ctha_2249.
- H(+) + triphosphate(4-) + 6-pyruvoyl-5,6,7,8-tetrahydropterin <-> H(+) + 7,8-dihydroneopterin 3'-triphosphate(4-) in the intracellular. 2-amino-4-hydroxy-6-(erythro-1,2,3-trihydroxypropyl) dihydropteridine triphosphate lyase (EC 4.2.3.12), encoded by Ctha_0486 or Ctha_2613.
- H(+) + H2O + 7,8-dihydroneopterin 3'-triphosphate(4-) <-> 2 H(+) + 6-carboxy-5,6,7,8-tetrahydropterin + triphosphate(4-) + acetaldehyde in the intracellular. 7,8-dihydroneopterin 3'-triphosphate acetaldehyde-lyase (6-carboxy-5,6,7,8-tetrahydropterin and triphosphate-forming) (EC 4.1.2.50), encoded by Ctha_0486 or Ctha_2613.